RNA polymerase - Chlamydia trachomatis D/SotonD1
KEGG pathway ctrd03020
Organism: Chlamydia trachomatis D/SotonD1 (Prokaryotes > Bacteria > Chlamydiota > Chlamydia)
The steps and any description are KEGG's general ones. This genome's genes are matched to them by orthology.
Only part of this genome's gene assignments is listed here.
Class: Genetic Information Processing > Transcription

## Genes
* SOTOND1_00540: DNA-directed RNA polymerase subunit alpha [K03040; EC 2.7.7.6]
* SOTOND1_00326: DNA-directed RNA polymerase subunit beta [K03043; EC 2.7.7.6]
* SOTOND1_00325: DNA-directed RNA polymerase subunit beta' [K03046; EC 2.7.7.6]
